A KEGG organism pathway
Organism: Listeria monocytogenes 10403S (serotype 1/2a) (Prokaryotes > Bacteria > Bacilli > Listeria)
Genes are placed on KEGG's reference pathway by orthology. The organism may not use every step.

Genes
  LMRG_02943: DNA polymerase III subunit alpha [K02337; EC 2.7.7.7]
  LMRG_00770: DNA polymerase III alpha subunit [K03763; EC 2.7.7.7]
  LMRG_01993: DNA polymerase III subunit gamma/tau [K02343; EC 2.7.7.7]
  LMRG_02407: DNA polymerase III subunit delta [K02341; EC 2.7.7.7]
  LMRG_00934: DNA polymerase III delta subunit [K02340; EC 2.7.7.7]
  LMRG_02430: DNA polymerase III beta subunit [K02338; EC 2.7.7.7]
  LMRG_02483: replicative DNA helicase [K02314; EC 5.6.2.3]
  LMRG_00907: DNA primase [K02316; EC 2.7.7.101]
  LMRG_02474: single-strand DNA-binding protein [K03111]
  LMRG_01725: single-strand binding protein family [K03111]
  LMRG_01027: ribonuclease HI [K03469; EC 3.1.26.4]
  LMRG_00723: ribonuclease HII [K03470; EC 3.1.26.4]
  LMRG_00674: ribonuclease HIII [K03471; EC 3.1.26.4]
  LMRG_01402: DNA polymerase I [K02335; EC 2.7.7.7]
  LMRG_02513: DNA ligase [K01972; EC 6.5.1.2]

This pathway is DNA replication - Listeria monocytogenes 10403S (serotype 1/2a).
KEGG pathway lmt03030
Class: Genetic Information Processing > Replication and repair
